Path2Models BMID000000142126: Tyrosine metabolism
Organism: Candidatus Carsonella ruddii CE isolate Thao2000
3 reactions and 1 gene.
The model assigns no subsystems; reactions are grouped by the KEGG pathway of their KEGG reaction, so a group may be only a fragment of its pathway. Arrows are two-way because the pipeline did not curate directions.

1. L-tyrosine:2-oxoglutarate aminotransferase, EC 2.6.1.1, 2.6.1.5, 2.6.1.57, 2.6.1.9
   2-oxoglutarate + L-tyrosine zwitterion <=> 3-(4-hydroxyphenyl)pyruvate + L-glutamate  (intracellular)
   Genes: A33U_076

2. L-Tyrosine:oxygen oxidoreductase (deaminating), EC 1.4.3.2
   H(+) + H2O + dioxygen + L-tyrosine zwitterion <=> H(+) + NH4(+) + 3-(4-hydroxyphenyl)pyruvate + hydrogen peroxide  (intracellular)
   Genes: A33U_076

3. L-tyrosine:pyruvate aminotransferase, EC 2.6.1.58
   pyruvate + L-tyrosine zwitterion <=> 3-(4-hydroxyphenyl)pyruvate + L-alanine zwitterion  (intracellular)
   Genes: A33U_076